Transport, Inner Membrane in an organism or community that the file does not name (part 3 of 3)
Subsystem of P2_D12 (Mvgnu/glyclact), a genome-scale metabolic model of an organism or community that the file does not name. It holds 374 reactions and 309 genes.
The model file names no subsystems; reactions are grouped by the subsystem or pathway that their identifiers have in BiGG, VMH, KEGG or MetaCyc, so a group may be only a fragment of its pathway.

reaction | equation | compartment | EC | gene rule | PMID
PGP161abcpp: Phosphatidylglycerophosphate transport via ABC system (n-C16:1, periplasm) | ATP [cytosol] + H2O [cytosol] + Phosphatidylglycerophosphate (dihexadec-9-enoyl, n-C16:1) [cytosol] -> ADP [cytosol] + H+ [cytosol] + Phosphatidylglycerophosphate (dihexadec-9-enoyl, n-C16:1) [periplasm] + Phosphate [cytosol] | several | - | JOLBCOOK_00692 or JOLBCOOK_02911 | -
PGP180abcpp: Phosphatidylglycerophosphate transport via ABC system (n-C18:0, periplasm) | ATP [cytosol] + H2O [cytosol] + Phosphatidylglycerophosphate (dioctadecanoyl, n-C18:0) [cytosol] -> ADP [cytosol] + H+ [cytosol] + Phosphatidylglycerophosphate (dioctadecanoyl, n-C18:0) [periplasm] + Phosphate [cytosol] | several | - | JOLBCOOK_00692 or JOLBCOOK_02911 | -
PGP181abcpp: Phosphatidylglycerophosphate transport via ABC system (n-C18:1, periplasm) | ATP [cytosol] + H2O [cytosol] + Phosphatidylglycerophosphate (dioctadec-11-enoyl, n-C18:1) [cytosol] -> ADP [cytosol] + H+ [cytosol] + Phosphatidylglycerophosphate (dioctadec-11-enoyl, n-C18:1) [periplasm] + Phosphate [cytosol] | several | - | JOLBCOOK_00692 or JOLBCOOK_02911 | -
PIt7ipp: Phosphate transport in via three Na+ symporter (periplasm) | 3 Sodium [periplasm] + Phosphate [periplasm] -> 3 Sodium [cytosol] + Phosphate [cytosol] | several | - | JOLBCOOK_03514 | -
PNTOt4pp: Pantothenate sodium symporter (periplasm) | Sodium [periplasm] + (R)-Pantothenate [periplasm] -> Sodium [cytosol] + (R)-Pantothenate [cytosol] | several | - | JOLBCOOK_03268 | -
PPAt4pp: Na+/Propionate symporter (periplasm) | Sodium [periplasm] + Propionate (n-C3:0) [periplasm] -> Sodium [cytosol] + Propionate (n-C3:0) [cytosol] | several | - | JOLBCOOK_00678 | -
PPOHt2pp: Propanol transport in via proton symport (periplasm) | H+ [periplasm] + 1-Propanol [periplasm] -> H+ [cytosol] + 1-Propanol [cytosol] | several | - | - | -
PPPNt2rpp: 3-phenylpropionate transport via proton symport, reversible (periplasm) | H+ [periplasm] + Phenylpropanoate [periplasm] -> H+ [cytosol] + Phenylpropanoate [cytosol] | several | - | JOLBCOOK_03672 | -
PQQH2tpp: Pyrrolo quinoline quinone transport inner membrane | Reduced pyrroloquinoline-quinone [cytosol] <-> Reduced pyrroloquinoline-quinone [periplasm] | several | - | - | -
PQQtpp: Pyrrolo quinoline quinone transport inner membrane | Pyrroloquinoline-quinone [cytosol] <-> Pyrroloquinoline-quinone [periplasm] | several | - | - | -
PROGLYabcpp: L-Prolinylglycine (Pro-Gly) transport via ABC system (periplasm) | ATP [cytosol] + H2O [cytosol] + L-Prolinylglycine [periplasm] -> ADP [cytosol] + H+ [cytosol] + Phosphate [cytosol] + L-Prolinylglycine [cytosol] | several | - | (JOLBCOOK_00110 and JOLBCOOK_00663 and JOLBCOOK_02600 and JOLBCOOK_02685 and JOLBCOOK_03415) or (JOLBCOOK_00663 and JOLBCOOK_02596 and JOLBCOOK_02600 and JOLBCOOK_02685 and JOLBCOOK_03415) or (JOLBCOOK_00663 and JOLBCOOK_02600 and JOLBCOOK_02685 and JOLBCOOK_03415 and JOLBCOOK_03485) or (JOLBCOOK_02359 and JOLBCOOK_02360 and JOLBCOOK_02361 and JOLBCOOK_02362 and JOLBCOOK_02363) | -
PROabcpp: L-proline transport via ABC system (periplasm) | ATP [cytosol] + H2O [cytosol] + L-Proline [periplasm] -> ADP [cytosol] + H+ [cytosol] + Phosphate [cytosol] + L-Proline [cytosol] | several | - | (JOLBCOOK_03963 and JOLBCOOK_03965 and JOLBCOOK_03966) or (JOLBCOOK_03257 and JOLBCOOK_03258 and JOLBCOOK_03259 and JOLBCOOK_03260) | -
PROt2rpp: L-proline reversible transport via proton symport (periplasm) | H+ [periplasm] + L-Proline [periplasm] -> H+ [cytosol] + L-Proline [cytosol] | several | - | JOLBCOOK_01244 or JOLBCOOK_01575 or JOLBCOOK_03536 | -
PROt4pp: Na+/Proline-L symporter (periplasm) | Sodium [periplasm] + L-Proline [periplasm] -> Sodium [cytosol] + L-Proline [cytosol] | several | - | JOLBCOOK_00678 | -
PSURItpp: Pseudouridine transport via permease | Pseudouridine [periplasm] -> Pseudouridine [cytosol] | several | - | - | -
PTRCabcpp: Putrescine transport via ABC system (periplasm) | ATP [cytosol] + H2O [cytosol] + Putrescine [periplasm] -> ADP [cytosol] + H+ [cytosol] + Phosphate [cytosol] + Putrescine [cytosol] | several | 3.6.3.31 | JOLBCOOK_00006 or JOLBCOOK_00396 or JOLBCOOK_00455 or (JOLBCOOK_02720 and JOLBCOOK_02721) or (JOLBCOOK_02720 and JOLBCOOK_02721 and JOLBCOOK_02723) or (JOLBCOOK_00806 and JOLBCOOK_00807 and JOLBCOOK_00808 and JOLBCOOK_00809) or (JOLBCOOK_02720 and JOLBCOOK_02721 and JOLBCOOK_02722 and JOLBCOOK_02723) | -
PTRCORNt7pp: Putrescine/ornithine antiporter (periplasm) | Ornithine [cytosol] + Putrescine [periplasm] <-> Ornithine [periplasm] + Putrescine [cytosol] | several | - | - | -
ARGORNt7pp: Arginine/ornithine antiporter (periplasm) | L-Arginine [periplasm] + Ornithine [cytosol] <-> L-Arginine [cytosol] + Ornithine [periplasm] | several | - | - | -
ARGAGMt7pp: Arginine/agmatine antiport (periplasm) | Agmatine [cytosol] + L-Arginine [periplasm] <-> Agmatine [periplasm] + L-Arginine [cytosol] | several | - | JOLBCOOK_02133 | -
ARGt3pp: L-arginine transport out via proton antiport (cytoplasm to periplasm) | L-Arginine [cytosol] + H+ [periplasm] -> L-Arginine [periplasm] + H+ [cytosol] | several | - | JOLBCOOK_01354 | -
ARGabcpp: L-arginine transport via ABC system (periplasm) | L-Arginine [periplasm] + ATP [cytosol] + H2O [cytosol] -> ADP [cytosol] + L-Arginine [cytosol] + H+ [cytosol] + Phosphate [cytosol] | several | 3.6.3.21 | (JOLBCOOK_01048 and JOLBCOOK_04083) or (JOLBCOOK_02564 and JOLBCOOK_04085) or (JOLBCOOK_02112 and JOLBCOOK_02113 and JOLBCOOK_02114) or (JOLBCOOK_02053 and JOLBCOOK_02112 and JOLBCOOK_02113 and JOLBCOOK_02114) or (JOLBCOOK_02112 and JOLBCOOK_02113 and JOLBCOOK_02114 and JOLBCOOK_02115) or (JOLBCOOK_02864 and JOLBCOOK_02865 and JOLBCOOK_02866 and JOLBCOOK_02867) or (JOLBCOOK_03257 and JOLBCOOK_03258 and JOLBCOOK_03259 and JOLBCOOK_03260) or (JOLBCOOK_02863 and JOLBCOOK_02864 and JOLBCOOK_02865 and JOLBCOOK_02866 and JOLBCOOK_02867) | -
ORNabcpp: Ornithine transport via ABC system (periplasm) | ATP [cytosol] + H2O [cytosol] + Ornithine [periplasm] -> ADP [cytosol] + H+ [cytosol] + Ornithine [cytosol] + Phosphate [cytosol] | several | 3.6.3.21 | JOLBCOOK_04085 or (JOLBCOOK_01048 and JOLBCOOK_04083) or (JOLBCOOK_02112 and JOLBCOOK_02113 and JOLBCOOK_02114) or (JOLBCOOK_02053 and JOLBCOOK_02112 and JOLBCOOK_02113 and JOLBCOOK_02114) or (JOLBCOOK_02112 and JOLBCOOK_02113 and JOLBCOOK_02114 and JOLBCOOK_02115) | -
PTRCt2pp: Putrescine transport in via proton symport | H+ [periplasm] + Putrescine [periplasm] -> H+ [cytosol] + Putrescine [cytosol] | several | - | JOLBCOOK_00019 or JOLBCOOK_01414 | -
PYDAMtpp: Pyridoxamine import | Pyridoxamine [periplasm] -> Pyridoxamine [cytosol] | several | - | - | -
PYDXNtpp: Pyridoxine import | Pyridoxine [periplasm] -> Pyridoxine [cytosol] | several | - | - | -
PYDXtpp: Pyridoxal import | Pyridoxal [periplasm] -> Pyridoxal [cytosol] | several | - | - | -
PYRt2rpp: Pyruvate reversible transport via proton symport (periplasm) | H+ [periplasm] + Pyruvate [periplasm] -> H+ [cytosol] + Pyruvate [cytosol] | several | - | - | -
P_XYLtpp: P methyltoluene passive diffusion | P-methyltoluene [periplasm] -> P-methyltoluene [cytosol] | several | - | - | -
QUIN2tpp: Quinate transport (periplasm) | Quinate [periplasm] <-> Quinate [cytosol] | several | - | - | -
RIBabcpp: D-ribose transport via ABC system (periplasm) | ATP [cytosol] + H2O [cytosol] + D-Ribose [periplasm] -> ADP [cytosol] + H+ [cytosol] + Phosphate [cytosol] + D-Ribose [cytosol] | several | 3.6.3.17 | JOLBCOOK_02774 or JOLBCOOK_03833 or (JOLBCOOK_00031 and JOLBCOOK_03548) or (JOLBCOOK_02521 and JOLBCOOK_02667) or (JOLBCOOK_03834 and JOLBCOOK_03835 and JOLBCOOK_03836) or (JOLBCOOK_00031 and JOLBCOOK_02481 and JOLBCOOK_02520 and JOLBCOOK_02774) or (JOLBCOOK_02481 and JOLBCOOK_02482 and JOLBCOOK_02483 and JOLBCOOK_02484) | -
RMNtpp: L-rhamnose transport via proton symport (periplasm) | H+ [periplasm] + L-Rhamnose [periplasm] -> H+ [cytosol] + L-Rhamnose [cytosol] | several | - | - | -
SALCHS4abcpp: Salmochelin S4 transport via ABC system periplasm | ATP [cytosol] + H2O [cytosol] + Salmochelin-S4 [cytosol] -> ADP [cytosol] + H+ [cytosol] + Phosphate [cytosol] + Salmochelin-S4 [periplasm] | several | - | JOLBCOOK_02055 | -
SKMt2pp: Shikimate transport in via proton symport (periplasm) | H+ [periplasm] + Shikimate [periplasm] -> H+ [cytosol] + Shikimate [cytosol] | several | - | JOLBCOOK_02343 | -
SO3abcpp: Sulfite transport via ABC system (periplasm) | ATP [cytosol] + H2O [cytosol] + Sulfite [periplasm] -> ADP [cytosol] + H+ [cytosol] + Phosphate [cytosol] + Sulfite [cytosol] | several | - | JOLBCOOK_00455 | -
SO4t4pp_1: Sulfate transport via sodium symport | Sodium [periplasm] + Sulfate [periplasm] -> Sodium [cytosol] + Sulfate [cytosol] | several | - | JOLBCOOK_02094 | -
SULFACabcpp: Sulfoacetate transport via ABC system (periplasm) | ATP [cytosol] + H2O [cytosol] + Sulfoacetate [periplasm] -> ADP [cytosol] + H+ [cytosol] + Phosphate [cytosol] + Sulfoacetate [cytosol] | several | - | JOLBCOOK_01252 or JOLBCOOK_02937 or (JOLBCOOK_02934 and JOLBCOOK_02937) or (JOLBCOOK_00508 and JOLBCOOK_02934 and JOLBCOOK_02935) or (JOLBCOOK_02934 and JOLBCOOK_02935 and JOLBCOOK_02937) | -
TAURabcpp: Taurine transport via ABC system (periplasm) | ATP [cytosol] + H2O [cytosol] + Taurine [periplasm] -> ADP [cytosol] + H+ [cytosol] + Phosphate [cytosol] + Taurine [cytosol] | several | 3.6.3.36 | JOLBCOOK_01252 or (JOLBCOOK_00508 and JOLBCOOK_02934 and JOLBCOOK_02935) or (JOLBCOOK_02183 and JOLBCOOK_02184 and JOLBCOOK_02185) | -
TCYNTtpp: Thiocyanate transport via diffusion  periplasm to periplasm | Thiocyanate [periplasm] <-> Thiocyanate [cytosol] | several | - | none (spontaneous) | -
THMDt2pp: Thymidine transport in via proton symport (periplasm) | H+ [periplasm] + Thymidine [periplasm] -> H+ [cytosol] + Thymidine [cytosol] | several | - | JOLBCOOK_04332 | -
THMabcpp: Thiamine transport via ABC system (periplasm) | ATP [cytosol] + H2O [cytosol] + Thiamin [periplasm] -> ADP [cytosol] + H+ [cytosol] + Phosphate [cytosol] + Thiamin [cytosol] | several | - | (JOLBCOOK_01535 and JOLBCOOK_01536) or (JOLBCOOK_01535 and JOLBCOOK_01536 and JOLBCOOK_01537) | -
THYMt3pp: Thymine transport out via proton antiport (periplasm) | H+ [periplasm] + Thymine [cytosol] -> H+ [cytosol] + Thymine [periplasm] | several | - | - | -
TNTtpp: Trinitrotoluene transport via diffusion  periplasm to cytosol  irreversible | 2 4 6 Trinitrotoluene [periplasm] -> 2 4 6 Trinitrotoluene [cytosol] | several | - | - | -
TTRCYCt2pp: Tetracycline transport | H+ [periplasm] + Tetracycline [periplasm] -> H+ [cytosol] + Tetracycline [cytosol] | several | - | - | -
URATEtpp: Uric acid transporter | H+ [periplasm] + Urate [periplasm] -> H+ [cytosol] + Urate [cytosol] | several | - | - | -
UREAtpp: Urea transport via facilitate diffusion (periplasm) | Urea [periplasm] <-> Urea [cytosol] | several | - | JOLBCOOK_03917 | -
URIt2pp: Uridine transport in via proton symport (periplasm) | H+ [periplasm] + Uridine [periplasm] -> H+ [cytosol] + Uridine [cytosol] | several | - | JOLBCOOK_04332 | -
VANKpp: Vanillateproton symport transport | H+ [periplasm] + Vanillate [periplasm] -> H+ [cytosol] + Vanillate [cytosol] | several | - | JOLBCOOK_03959 | -
VNLNpp: Vanillinproton symport transport | H+ [periplasm] + Vanillin [periplasm] -> H+ [cytosol] + Vanillin [cytosol] | several | - | JOLBCOOK_03959 | -
XANt2pp: Xanthine transport in via proton symport (periplasm) | H+ [periplasm] + Xanthine [periplasm] -> H+ [cytosol] + Xanthine [cytosol] | several | - | JOLBCOOK_03858 | -
XANtpp: Xanthine reversible transport (periplasm) | Xanthine [periplasm] <-> Xanthine [cytosol] | several | - | - | -
XYLUt2pp: L-xylulose transport in via proton symport (periplasm) | H+ [periplasm] + L-Xylulose [periplasm] -> H+ [cytosol] + L-Xylulose [cytosol] | several | - | - | -
XYLabcpp: D-xylose transport via ABC system (periplasm) | ATP [cytosol] + H2O [cytosol] + D-Xylose [periplasm] -> ADP [cytosol] + H+ [cytosol] + Phosphate [cytosol] + D-Xylose [cytosol] | several | - | (JOLBCOOK_00834 and JOLBCOOK_00835) or (JOLBCOOK_00834 and JOLBCOOK_00835 and JOLBCOOK_00836) | -
ZN2t4pp: Zinc transport out via antiport (periplasm) | H+ [periplasm] + Potassium [periplasm] + Zinc [cytosol] -> H+ [cytosol] + Potassium [cytosol] + Zinc [periplasm] | several | - | JOLBCOOK_00309 and JOLBCOOK_03104 | -
4HBZt3pp: 4-hydroxybenzoate transport out via antiporter | 4-Hydroxybenzoate [cytosol] + H+ [periplasm] -> 4-Hydroxybenzoate [periplasm] + H+ [cytosol] | several | - | JOLBCOOK_03285 and JOLBCOOK_03286 | -
UHBZ1t_pp: UHBZ1t LPAREN pp RPAREN | 4-Hydroxybenzoate [periplasm] + H+ [periplasm] -> 4-Hydroxybenzoate [cytosol] + H+ [cytosol] | several | - | JOLBCOOK_00857 | -
AI2abcpp: Autoinducer-2 ABC transporter | ATP [cytosol] + H2O [cytosol] + (2R,4S)-2-methyl-2,3,3,4-tetrahydroxytetrahydrofuran [periplasm] -> ADP [cytosol] + H+ [cytosol] + (2R,4S)-2-methyl-2,3,3,4-tetrahydroxytetrahydrofuran [cytosol] + Phosphate [cytosol] | several | - | JOLBCOOK_00246 and JOLBCOOK_00247 and JOLBCOOK_00248 and JOLBCOOK_00249 | -
AI2tpp: Quorum signal AI-2 exporter | (2R,4S)-2-methyl-2,3,3,4-tetrahydroxytetrahydrofuran [cytosol] -> (2R,4S)-2-methyl-2,3,3,4-tetrahydroxytetrahydrofuran [periplasm] | several | - | JOLBCOOK_01835 | -
ALAabcpp: L-alanine transport via ABC system (periplasm) | L-Alanine [periplasm] + ATP [cytosol] + H2O [cytosol] -> ADP [cytosol] + L-Alanine [cytosol] + H+ [cytosol] + Phosphate [cytosol] | several | - | (JOLBCOOK_03758 and JOLBCOOK_03759 and JOLBCOOK_03760) or (JOLBCOOK_03758 and JOLBCOOK_03759 and JOLBCOOK_03760 and JOLBCOOK_03761) or (JOLBCOOK_03758 and JOLBCOOK_03759 and JOLBCOOK_03760 and JOLBCOOK_03761 and JOLBCOOK_03762) | -
ALAtpp: L-alanine export via facilited diffusion | L-Alanine [cytosol] -> L-Alanine [periplasm] | several | - | - | -
ALAt2pp: L-alanine transport in via proton symport (periplasm) | L-Alanine [periplasm] + H+ [periplasm] -> L-Alanine [cytosol] + H+ [cytosol] | several | - | JOLBCOOK_01918 or JOLBCOOK_03803 | -
ALAt4pp: L-alanine transport in via sodium symport (periplasm) | L-Alanine [periplasm] + Sodium [periplasm] -> L-Alanine [cytosol] + Sodium [cytosol] | several | - | JOLBCOOK_01578 | -
ARBabcpp: L-arabinose transport via ABC system (periplasm) | L-Arabinose [periplasm] + ATP [cytosol] + H2O [cytosol] -> ADP [cytosol] + L-Arabinose [cytosol] + H+ [cytosol] + Phosphate [cytosol] | several | 3.6.3.17 | JOLBCOOK_00579 and JOLBCOOK_00580 and JOLBCOOK_00581 | -
ARBt3ipp: L-arabinose transport via proton antiport (periplasm) | L-Arabinose [cytosol] + H+ [periplasm] -> L-Arabinose [periplasm] + H+ [cytosol] | several | - | JOLBCOOK_04001 or JOLBCOOK_04017 | -
CADVtpp: Lysine/Cadaverine antiporter (periplasm) | 1,5-Diaminopentane [cytosol] + H+ [periplasm] + L-Lysine [periplasm] -> 1,5-Diaminopentane [periplasm] + H+ [cytosol] + L-Lysine [cytosol] | several | - | - | -
LYSt3pp: L-lysine transport out via proton antiport (cytoplasm to periplasm) | H+ [periplasm] + L-Lysine [cytosol] -> H+ [cytosol] + L-Lysine [periplasm] | several | - | JOLBCOOK_01354 or JOLBCOOK_02877 or JOLBCOOK_03245 | -
LYSabcpp: L-lysine transport via ABC system (periplasm) | ATP [cytosol] + H2O [cytosol] + L-Lysine [periplasm] -> ADP [cytosol] + H+ [cytosol] + L-Lysine [cytosol] + Phosphate [cytosol] | several | 3.6.3.21 | JOLBCOOK_00418 or JOLBCOOK_04085 or (JOLBCOOK_01048 and JOLBCOOK_04083) or (JOLBCOOK_02564 and JOLBCOOK_04085) or (JOLBCOOK_02112 and JOLBCOOK_02113 and JOLBCOOK_02114) or (JOLBCOOK_02053 and JOLBCOOK_02112 and JOLBCOOK_02113 and JOLBCOOK_02114) or (JOLBCOOK_02112 and JOLBCOOK_02113 and JOLBCOOK_02114 and JOLBCOOK_02115) | -
LYSt2pp: L-lysine transport in via proton symport (periplasm) | H+ [periplasm] + L-Lysine [periplasm] -> H+ [cytosol] + L-Lysine [cytosol] | several | - | JOLBCOOK_02827 | -
CHLabcpp: Choline transport via ABC system (periplasm) | ATP [cytosol] + Choline [periplasm] + H2O [cytosol] -> ADP [cytosol] + Choline [cytosol] + H+ [cytosol] + Phosphate [cytosol] | several | - | JOLBCOOK_01994 or (JOLBCOOK_01994 and JOLBCOOK_01995) | -
CHLt3pp: Choline transport via proton antiport (periplasm) | Choline [cytosol] + H+ [periplasm] -> Choline [periplasm] + H+ [cytosol] | several | - | JOLBCOOK_03432 | -
CHLt2pp: Choline transport via proton symport (periplasm) | Choline [periplasm] + H+ [periplasm] -> Choline [cytosol] + H+ [cytosol] | several | - | JOLBCOOK_02815 | -
CITt3pp: Citrate transport out via proton antiport (periplasm) | Citrate [cytosol] + H+ [periplasm] -> Citrate [periplasm] + H+ [cytosol] | several | - | - | -
CITt_kt: Citrate proton symport periplasm | Citrate [periplasm] + H+ [periplasm] -> Citrate [cytosol] + H+ [cytosol] | several | - | JOLBCOOK_00826 | -
CRNDabcpp: D-carnitine transport via ABC system (periplasm) | ATP [cytosol] + D-Carnitine [periplasm] + H2O [cytosol] -> ADP [cytosol] + D-Carnitine [cytosol] + H+ [cytosol] + Phosphate [cytosol] | several | - | JOLBCOOK_03963 and JOLBCOOK_03965 and JOLBCOOK_03966 | -
CRNt8pp: L-carnitine/D-carnitine antiporter (periplasm) | D-Carnitine [cytosol] + L-Carnitine [periplasm] -> D-Carnitine [periplasm] + L-Carnitine [cytosol] | several | - | - | -
CRNDt2rpp: D-carnitine outward transport (H+ antiport) | D-Carnitine [periplasm] + H+ [periplasm] -> D-Carnitine [cytosol] + H+ [cytosol] | several | - | JOLBCOOK_01575 or JOLBCOOK_03536 | -
CRO4abcpp: Chromate transport via ABC system (periplasm) | ATP [cytosol] + Chromate [periplasm] + H2O [cytosol] -> ADP [cytosol] + Chromate [cytosol] + H+ [cytosol] + Phosphate [cytosol] | several | - | JOLBCOOK_00455 | -
CRO4t3pp: Chromate transport out via proton antiport (cytoplasm to periplasm) | Chromate [cytosol] + H+ [periplasm] -> Chromate [periplasm] + H+ [cytosol] | several | - | JOLBCOOK_00755 | -
CYSabc2pp: L-cysteine export via ABC system (cytoplasm to periplasm) | ATP [cytosol] + L-Cysteine [cytosol] + H2O [cytosol] -> ADP [cytosol] + L-Cysteine [periplasm] + H+ [cytosol] + Phosphate [cytosol] | several | 3.6.3.21 | JOLBCOOK_02885 and JOLBCOOK_02886 | -
CYSabcpp: L-cysteine uptake via ABC system (periplasm) | ATP [cytosol] + L-Cysteine [periplasm] + H2O [cytosol] -> ADP [cytosol] + L-Cysteine [cytosol] + H+ [cytosol] + Phosphate [cytosol] | several | 3.6.3.21 | (JOLBCOOK_00417 and JOLBCOOK_00763 and JOLBCOOK_01420) or (JOLBCOOK_00763 and JOLBCOOK_00764 and JOLBCOOK_00765) | -
CYStpp: L-cysteine export via facilitated transport | L-Cysteine [cytosol] -> L-Cysteine [periplasm] | several | - | JOLBCOOK_00433 or JOLBCOOK_01990 or JOLBCOOK_02186 or JOLBCOOK_02609 or JOLBCOOK_03237 | -
DARBabcpp: D-arabinose transport via ABC system (periplasm) | D Arabinose [periplasm] + ATP [cytosol] + H2O [cytosol] -> ADP [cytosol] + D Arabinose [cytosol] + H+ [cytosol] + Phosphate [cytosol] | several | - | JOLBCOOK_00579 and JOLBCOOK_00580 and JOLBCOOK_00581 | -
DARBt3ipp: D-arabinose transport via proton antiport (periplasm) | D Arabinose [cytosol] + H+ [periplasm] -> D Arabinose [periplasm] + H+ [cytosol] | several | - | JOLBCOOK_04001 | -
FE2Gabcpp: Iron (II) transport via ABC system (GTP) (periplasm) | Fe2+ [periplasm] + GTP [cytosol] + H2O [cytosol] -> Fe2+ [cytosol] + GDP [cytosol] + H+ [cytosol] + Phosphate [cytosol] | several | - | JOLBCOOK_00453 or JOLBCOOK_03654 | -
FE2t4pp: Iron(II) transport out via antiport (periplasm) | Fe2+ [cytosol] + H+ [periplasm] + Potassium [periplasm] -> Fe2+ [periplasm] + H+ [cytosol] + Potassium [cytosol] | several | - | JOLBCOOK_00309 and JOLBCOOK_03104 | -
FORt2pp: Formate transport via proton symport (uptake only, periplasm) | Formate [periplasm] + H+ [periplasm] -> Formate [cytosol] + H+ [cytosol] | several | - | JOLBCOOK_02902 | -
FORtppi: Formate transport via diffusion (cytoplasm to periplasm) | Formate [cytosol] -> Formate [periplasm] | several | - | JOLBCOOK_02902 | -
OXFOt4pp: Oxalate:Formate antiporter (periplasm) | Formate [cytosol] + Oxalate [periplasm] <-> Formate [periplasm] + Oxalate [cytosol] | several | - | JOLBCOOK_03684 | -
GLYBabcpp: Glycine betaine transport via ABC system (periplasm) | ATP [cytosol] + Glycine betaine [periplasm] + H2O [cytosol] -> ADP [cytosol] + Glycine betaine [cytosol] + H+ [cytosol] + Phosphate [cytosol] | several | - | JOLBCOOK_01994 or (JOLBCOOK_01992 and JOLBCOOK_01993) or (JOLBCOOK_01994 and JOLBCOOK_01995) or (JOLBCOOK_03963 and JOLBCOOK_03965 and JOLBCOOK_03966) | -
GLYBt3pp: Glycine betaine transport via proton antiport (periplasm) | Glycine betaine [cytosol] + H+ [periplasm] -> Glycine betaine [periplasm] + H+ [cytosol] | several | - | JOLBCOOK_03432 | -
GLYBt2pp: Glycine betaine transport via proton symport (periplasm) | Glycine betaine [periplasm] + H+ [periplasm] -> Glycine betaine [cytosol] + H+ [cytosol] | several | - | JOLBCOOK_03536 | -
GLYt2pp: Glycine transport in via proton symport (periplasm) | Glycine [periplasm] + H+ [periplasm] -> Glycine [cytosol] + H+ [cytosol] | several | - | JOLBCOOK_01918 or JOLBCOOK_03803 | -
GLYtpp: Glycine transport via facillitated diffusion | Glycine [cytosol] <-> Glycine [periplasm] | several | - | JOLBCOOK_03917 | -
GLYt4pp: Glycine transport in via sodium symport (periplasm) | Glycine [periplasm] + Sodium [periplasm] -> Glycine [cytosol] + Sodium [cytosol] | several | - | JOLBCOOK_01578 | -
GTHRDabc2pp: Glutathione export via ABC system (cytoplasm to periplasm) | ATP [cytosol] + Reduced glutathione [cytosol] + H2O [cytosol] -> ADP [cytosol] + Reduced glutathione [periplasm] + H+ [cytosol] + Phosphate [cytosol] | several | - | JOLBCOOK_01196 or (JOLBCOOK_02885 and JOLBCOOK_02886) | -
GTHRDabcpp: Reduced glutathione via ABC system (periplasm) | ATP [cytosol] + Reduced glutathione [periplasm] + H2O [cytosol] -> ADP [cytosol] + Reduced glutathione [cytosol] + H+ [cytosol] + Phosphate [cytosol] | several | - | JOLBCOOK_02847 and JOLBCOOK_02848 and JOLBCOOK_02849 and JOLBCOOK_02850 | -
ILEabcpp: L-isoleucine transport via ABC system (periplasm) | ATP [cytosol] + H2O [cytosol] + L-Isoleucine [periplasm] -> ADP [cytosol] + H+ [cytosol] + L-Isoleucine [cytosol] + Phosphate [cytosol] | several | - | (JOLBCOOK_03758 and JOLBCOOK_03759 and JOLBCOOK_03760) or (JOLBCOOK_03257 and JOLBCOOK_03258 and JOLBCOOK_03259 and JOLBCOOK_03260) or (JOLBCOOK_03758 and JOLBCOOK_03759 and JOLBCOOK_03760 and JOLBCOOK_03761) or (JOLBCOOK_00884 and JOLBCOOK_00885 and JOLBCOOK_00886 and JOLBCOOK_00887 and JOLBCOOK_00888) or (JOLBCOOK_03758 and JOLBCOOK_03759 and JOLBCOOK_03760 and JOLBCOOK_03761 and JOLBCOOK_03762) | -
ILEt3pp: L-isoleucine transport out via proton antiport (periplasm) | H+ [periplasm] + L-Isoleucine [cytosol] -> H+ [cytosol] + L-Isoleucine [periplasm] | several | - | JOLBCOOK_03038 | -
ILEt2rpp: L-isoleucine reversible transport via proton symport (periplasm) | H+ [periplasm] + L-Isoleucine [periplasm] -> H+ [cytosol] + L-Isoleucine [cytosol] | several | - | JOLBCOOK_01245 | -
INSt2pp: Inosine transport in via proton symport (periplasm) | H+ [periplasm] + Inosine [periplasm] -> H+ [cytosol] + Inosine [cytosol] | several | - | JOLBCOOK_04332 | -
INSt3pp: Inosine transport out via proton antiport (perisplasm) | H+ [periplasm] + Inosine [cytosol] -> H+ [cytosol] + Inosine [periplasm] | several | - | JOLBCOOK_00894 | -
LCTSt3ipp: Lactose transport via proton aniport (periplasm) | H+ [periplasm] + Lactose [cytosol] -> H+ [cytosol] + Lactose [periplasm] | several | - | JOLBCOOK_01531 or JOLBCOOK_01938 or JOLBCOOK_04001 or JOLBCOOK_04017 | -
LCTStpp: Lactose transport via proton symport (periplasm) | H+ [periplasm] + Lactose [periplasm] -> H+ [cytosol] + Lactose [cytosol] | several | - | JOLBCOOK_01356 or JOLBCOOK_02430 | -
LEUabcpp: L-leucine transport via ABC system (periplasm) | ATP [cytosol] + H2O [cytosol] + L-Leucine [periplasm] -> ADP [cytosol] + H+ [cytosol] + L-Leucine [cytosol] + Phosphate [cytosol] | several | - | (JOLBCOOK_03758 and JOLBCOOK_03759 and JOLBCOOK_03760) or (JOLBCOOK_03257 and JOLBCOOK_03258 and JOLBCOOK_03259 and JOLBCOOK_03260) or (JOLBCOOK_03758 and JOLBCOOK_03759 and JOLBCOOK_03760 and JOLBCOOK_03761) or (JOLBCOOK_00884 and JOLBCOOK_00885 and JOLBCOOK_00886 and JOLBCOOK_00887 and JOLBCOOK_00888) or (JOLBCOOK_03758 and JOLBCOOK_03759 and JOLBCOOK_03760 and JOLBCOOK_03761 and JOLBCOOK_03762) | -
LEUt3pp: L-leucine transport out via proton antiport (periplasm) | H+ [periplasm] + L-Leucine [cytosol] -> H+ [cytosol] + L-Leucine [periplasm] | several | - | JOLBCOOK_03038 | -
LEUt2rpp: L-leucine reversible transport via proton symport (periplasm) | H+ [periplasm] + L-Leucine [periplasm] -> H+ [cytosol] + L-Leucine [cytosol] | several | - | JOLBCOOK_01245 | -
MELIBt2pp: Melibiose transport in via symport (periplasm) | H+ [periplasm] + Melibiose [periplasm] -> H+ [cytosol] + Melibiose [cytosol] | several | - | JOLBCOOK_00410 or JOLBCOOK_01356 | -
MELIBt3ipp: Melibiose transport in via antiport (periplasm) | H+ [periplasm] + Melibiose [cytosol] -> H+ [cytosol] + Melibiose [periplasm] | several | - | JOLBCOOK_04001 or JOLBCOOK_04017 | -
METabcpp: L-methionine transport via ABC system (periplasm) | ATP [cytosol] + H2O [cytosol] + L-Methionine [periplasm] -> ADP [cytosol] + H+ [cytosol] + L-Methionine [cytosol] + Phosphate [cytosol] | several | - | (JOLBCOOK_00879 and JOLBCOOK_00880) or (JOLBCOOK_02570 and JOLBCOOK_03766) or (JOLBCOOK_04388 and JOLBCOOK_04390) or (JOLBCOOK_04389 and JOLBCOOK_04390) or (JOLBCOOK_04388 and JOLBCOOK_04389 and JOLBCOOK_04390) or (JOLBCOOK_03257 and JOLBCOOK_03258 and JOLBCOOK_03259 and JOLBCOOK_03260) | -
METt3pp: L-methionine tranport out via proton antiport (periplasm) | H+ [periplasm] + L-Methionine [cytosol] -> H+ [cytosol] + L-Methionine [periplasm] | several | - | JOLBCOOK_03038 | -
MN2tipp: Manganese transport in via permease (no H+) | Manganese [cytosol] -> Manganese [periplasm] | several | - | JOLBCOOK_02569 | -
MNt2pp: Manganese (Mn+2) transport in via proton symport (periplasm) | H+ [periplasm] + Manganese [periplasm] -> H+ [cytosol] + Manganese [cytosol] | several | - | JOLBCOOK_04331 | -
PHEME2abcpp: Protoheme transport via ABC system  periplasm to cytosol | ATP [cytosol] + H2O [cytosol] + Protoheme [periplasm] -> ADP [cytosol] + H+ [cytosol] + Protoheme [cytosol] + Phosphate [cytosol] | several | - | JOLBCOOK_01635 and JOLBCOOK_01636 and JOLBCOOK_01637 | -
PHEMEabcpp: Protoheme transport via ABC system (periplasm) | ATP [cytosol] + H2O [cytosol] + Protoheme [cytosol] -> ADP [cytosol] + H+ [cytosol] + Protoheme [periplasm] + Phosphate [cytosol] | several | 3.6.3.41 | JOLBCOOK_02157 or (JOLBCOOK_02155 and JOLBCOOK_02156 and JOLBCOOK_02157) or (JOLBCOOK_02157 and JOLBCOOK_02158 and JOLBCOOK_02159) | -
PHEt2rpp: L-phenylalanine reversible transport via proton symport (periplasm) | H+ [periplasm] + L-Phenylalanine [periplasm] -> H+ [cytosol] + L-Phenylalanine [cytosol] | several | - | JOLBCOOK_01480 or JOLBCOOK_01488 or JOLBCOOK_03980 | -
PHEtipp: L-phenylalanine transport out (periplasm) | L-Phenylalanine [cytosol] -> L-Phenylalanine [periplasm] | several | - | JOLBCOOK_01480 | -
SERt2rpp: L-serine reversible transport via proton symport (periplasm) | H+ [periplasm] + L-Serine [periplasm] -> H+ [cytosol] + L-Serine [cytosol] | several | - | JOLBCOOK_04248 | -
SERtpp: L-serine export via facilitated transport | L-Serine [cytosol] -> L-Serine [periplasm] | several | - | JOLBCOOK_02609 | -
SPMDabcpp: Spermidine transport via ABC system (periplasm) | ATP [cytosol] + H2O [cytosol] + Spermidine [periplasm] -> ADP [cytosol] + H+ [cytosol] + Phosphate [cytosol] + Spermidine [cytosol] | several | 3.6.3.31 | JOLBCOOK_00006 or JOLBCOOK_00455 or (JOLBCOOK_02720 and JOLBCOOK_02721) or (JOLBCOOK_02720 and JOLBCOOK_02721 and JOLBCOOK_02723) or (JOLBCOOK_02720 and JOLBCOOK_02721 and JOLBCOOK_02722 and JOLBCOOK_02723) | -
SPMDt3pp: Spermidine transport out via proton antiport (periplasm) | H+ [periplasm] + Spermidine [cytosol] -> H+ [cytosol] + Spermidine [periplasm] | several | - | - | -
THRabcpp: L-threonine transport via ABC system (periplasm) | ATP [cytosol] + H2O [cytosol] + L-Threonine [periplasm] -> ADP [cytosol] + H+ [cytosol] + Phosphate [cytosol] + L-Threonine [cytosol] | several | - | (JOLBCOOK_03758 and JOLBCOOK_03759 and JOLBCOOK_03760) or (JOLBCOOK_03758 and JOLBCOOK_03759 and JOLBCOOK_03760 and JOLBCOOK_03761) or (JOLBCOOK_03758 and JOLBCOOK_03759 and JOLBCOOK_03760 and JOLBCOOK_03761 and JOLBCOOK_03762) | -
THRt2pp: L-threonine efflux transport via proton antiport (periplasm) | H+ [periplasm] + L-Threonine [cytosol] -> H+ [cytosol] + L-Threonine [periplasm] | several | - | JOLBCOOK_00435 or JOLBCOOK_02802 or JOLBCOOK_03780 | -
TRPt2rpp: L-tryptophan reversible transport via proton symport (periplasm) | H+ [periplasm] + L-Tryptophan [periplasm] -> H+ [cytosol] + L-Tryptophan [cytosol] | several | - | JOLBCOOK_01480 or JOLBCOOK_01488 or JOLBCOOK_03551 or JOLBCOOK_03980 | -
TRPtipp: L-tryptophan transport out (periplasm) | L-Tryptophan [cytosol] -> L-Tryptophan [periplasm] | several | - | JOLBCOOK_01480 | -
TYRt2rpp: L-tyrosine reversible transport via proton symport (periplasm) | H+ [periplasm] + L-Tyrosine [periplasm] -> H+ [cytosol] + L-Tyrosine [cytosol] | several | - | JOLBCOOK_01480 or JOLBCOOK_01488 or JOLBCOOK_03980 | -
TYRtipp: L-tyrosine transport out (periplasm) | L-Tyrosine [cytosol] -> L-Tyrosine [periplasm] | several | - | JOLBCOOK_01480 | -
URAt2pp: Uracil transport in via proton symport (periplasm) | H+ [periplasm] + Uracil [periplasm] -> H+ [cytosol] + Uracil [cytosol] | several | - | JOLBCOOK_01119 or JOLBCOOK_01927 | -
URAtpp: Uracil export via facillitated diffusion (periplasm) | Uracil [cytosol] -> Uracil [periplasm] | several | - | - | -
VALabcpp: L-valine transport via ABC system (periplasm) | ATP [cytosol] + H2O [cytosol] + L-Valine [periplasm] -> ADP [cytosol] + H+ [cytosol] + Phosphate [cytosol] + L-Valine [cytosol] | several | - | (JOLBCOOK_03758 and JOLBCOOK_03759 and JOLBCOOK_03760) or (JOLBCOOK_03257 and JOLBCOOK_03258 and JOLBCOOK_03259 and JOLBCOOK_03260) or (JOLBCOOK_03758 and JOLBCOOK_03759 and JOLBCOOK_03760 and JOLBCOOK_03761) or (JOLBCOOK_00884 and JOLBCOOK_00885 and JOLBCOOK_00886 and JOLBCOOK_00887 and JOLBCOOK_00888) or (JOLBCOOK_03758 and JOLBCOOK_03759 and JOLBCOOK_03760 and JOLBCOOK_03761 and JOLBCOOK_03762) | -
VALt3pp: L-valine transport out via proton antiport (periplasm) | H+ [periplasm] + L-Valine [cytosol] -> H+ [cytosol] + L-Valine [periplasm] | several | - | JOLBCOOK_03038 or (JOLBCOOK_03957 and JOLBCOOK_03958) | -
VALt2rpp: L-valine reversible transport via proton symport (periplasm) | H+ [periplasm] + L-Valine [periplasm] -> H+ [cytosol] + L-Valine [cytosol] | several | - | JOLBCOOK_01245 or (JOLBCOOK_03957 and JOLBCOOK_03958) | -